16bestgem Ectocarpus sp7: L-ascorbate degradation III
Organism: Ectocarpus
3 reactions and 5 genes.

- 2 L-ascorbate + hydrogen peroxide => L-ascorbate + dehydroascorbate + 2 H2O in the cytosol. L-Ascorbate:hydrogen-peroxide oxidoreductase, encoded by (Ec_02_001740_1) or (Ec_19_000230_1) or (Ec_02_001210_1 and Ec_02_001210_2) or (Ec_02_001740_1 and Ec_19_000230_1) or (Ec_02_001210_1 and Ec_02_001740_1 and Ec_02_001210_2 and Ec_19_000230_1) or (Ec_06_003550_1).
- 2 dehydroascorbate + dioxygen => 2 cyclic-2,3-O-oxalyl-L-threonate in the cytosol. RXN-12869, no gene assigned.
- cyclic-2,3-O-oxalyl-L-threonate => cyclic- 3,4-O-oxalyl-L-threonate in the cytosol. RXN-12872, no gene assigned.

Genes: Ec_02_001740_1, Ec_19_000230_1, Ec_02_001210_1, Ec_02_001210_2, Ec_06_003550_1